# Cardiolipin Biosynthesis CL(16:1(9Z)/18:1(11Z)/20:4(5Z,8Z,11Z,14Z)/18:1(9Z)) (SMP0093140, PW094161)

Organism: Rattus norvegicus
Category: Metabolic

## Description
Cardiolipin (CL) is an important component of the inner mitochondrial membrane where it constitutes about 20% of the total lipid composition. It is essential for the optimal function of numerous enzymes that are involved in mitochondrial energy metabolism (Wikipedia). Cardiolipin biosynthesis occurs mainly in the mitochondria, but there also exists an alternative synthesis route for CDP-diacylglycerol that takes place in the endoplasmic reticulum. This second route may supplement this pathway. All membrane-localized enzymes are coloured dark green in the image. First, dihydroxyacetone phosphate (or glycerone phosphate) from glycolysis is used by the cytosolic enzyme glycerol-3-phosphate dehydrogenase [NAD(+)] to synthesize sn-glycerol 3-phosphate. Second, the mitochondrial outer membrane enzyme glycerol-3-phosphate acyltransferase esterifies an acyl-group to the sn-1 position of sn-glycerol 3-phosphate to form 1-acyl-sn-glycerol 3-phosphate (lysophosphatidic acid or LPA). Third, the enzyme 1-acyl-sn-glycerol-3-phosphate acyltransferase converts LPA into phosphatidic acid (PA or 1,2-diacyl-sn-glycerol 3-phosphate) by esterifying an acyl-group to the sn-2 position of the glycerol backbone. PA is then transferred to the inner mitochondrial membrane to continue cardiolipin synthesis. Fourth, magnesium-dependent phosphatidate cytidylyltransferase catalyzes the conversion of PA into CDP-diacylglycerol. Fifth, CDP-diacylglycerol--glycerol-3-phosphate 3-phosphatidyltransferase synthesizes phosphatidylglycerophosphate (PGP). Sixth, phosphatidylglycerophosphatase and protein-tyrosine phosphatase dephosphorylates PGP to form phosphatidylglycerol (PG). Last, cardiolipin synthase catalyzes the synthesis of cardiolipin by transferring a phosphatidyl group from a second CDP-diacylglycerol to PG. It requires a divalent metal cation cofactor.

## Proteins
Phosphatidate cytidylyltransferase (Cds2, G3V8W2); Phosphatidylglycerophosphatase and protein-tyrosine phosphatase 1 (Ptpmt1, G3V7B6); CDP-diacylglycerol--glycerol-3-phosphate 3-phosphatidyltransferase (Pgs1, D4A5W8); Cardiolipin synthase (CMP-forming) (Crls1, Q5U2V5); Glycerol-3-phosphate dehydrogenase [NAD(+)] (Gpd1l, D3ZAP9); Glycerol-3-phosphate acyltransferase 2, mitochondrial (Gpat2, D3ZI76); 1-acylglycerol-3-phosphate O-acyltransferase 1

## Metabolites
CDP-DG(16:1(9Z)/18:1(11Z)); CDP-DG(20:4(5Z,8Z,11Z,14Z)/18:1(9Z)); CL(16:1(9Z)/18:1(11Z)/20:4(5Z,8Z,11Z,14Z)/18:1(9Z)); Coenzyme A; Cytidine monophosphate; Cytidine triphosphate; Dihydroxyacetone phosphate; Glycerol 3-phosphate; Hydrogen Ion; LPA(16:1(9Z)/0:0); NAD; NADH; PA(16:1(9Z)/18:1(11Z)); PG(16:1(9Z)/18:1(11Z)); PGP(16:1(9Z)/18:1(11Z)); Palmitoleyl-CoA; Phosphate; Pyrophosphate; Water; cis-Vaccenoyl-CoA

## Steps
1. NADH + Dihydroxyacetone phosphate + Hydrogen Ion => NAD + Glycerol 3-phosphate; catalysed by Glycerol-3-phosphate dehydrogenase [NAD(+)], cytoplasmic (Gpd1l)
2. Palmitoleyl-CoA + Glycerol 3-phosphate => Coenzyme A + LPA(16:1(9Z)/0:0); catalysed by Glycerol-3-phosphate acyltransferase 2, mitochondrial (Gpat2)
3. LPA(16:1(9Z)/0:0) + cis-Vaccenoyl-CoA => Coenzyme A + PA(16:1(9Z)/18:1(11Z)); catalysed by 1-acylglycerol-3-phosphate O-acyltransferase 1
4. Transport: PA(16:1(9Z)/18:1(11Z)) [Mitochondrial Outer Membrane] => PA(16:1(9Z)/18:1(11Z)) [Mitochondrial Inner Membrane]
5. PA(16:1(9Z)/18:1(11Z)) + Cytidine triphosphate => CDP-DG(16:1(9Z)/18:1(11Z)) + Pyrophosphate; catalysed by Phosphatidate cytidylyltransferase (Cds2); EC 2.7.7.41
6. CDP-DG(16:1(9Z)/18:1(11Z)) + Glycerol 3-phosphate => Cytidine monophosphate + PGP(16:1(9Z)/18:1(11Z)); catalysed by CDP-diacylglycerol--glycerol-3-phosphate 3-phosphatidyltransferase (Pgs1); EC 2.7.8.5
7. Water + PGP(16:1(9Z)/18:1(11Z)) => PG(16:1(9Z)/18:1(11Z)) + Phosphate; catalysed by Phosphatidylglycerophosphatase and protein-tyrosine phosphatase 1 (Ptpmt1)
8. CDP-DG(20:4(5Z,8Z,11Z,14Z)/18:1(9Z)) + PG(16:1(9Z)/18:1(11Z)) => Cytidine monophosphate + CL(16:1(9Z)/18:1(11Z)/20:4(5Z,8Z,11Z,14Z)/18:1(9Z)); catalysed by Cardiolipin synthase (CMP-forming) (Crls1)

## Linked pathways
Glycolysis via Dihydroxyacetone phosphate